Citrate cycle (TCA cycle) in Ruminococcus sp. CAG:563
Subsystem of 1262961.0 (lanl/friendlyNets), a genome-scale metabolic model of Ruminococcus sp. CAG:563. It holds 5 reactions and 8 genes.
The model file names no subsystems; reactions are grouped by the subsystem or pathway that their identifiers have in BiGG, VMH, KEGG or MetaCyc, so a group may be only a fragment of its pathway.

1. (S)-malate hydro-lyase (fumarate-forming), EC 4.2.1.2
   L-Malate <-> H2O + Fumarate  (cytosol)
   Genes: CDA89924.1 or CDA91423.1

2. isocitrate hydro-lyase (cis-aconitate-forming), EC 4.2.1.3
   Isocitrate <-> cis-Aconitate + H2O  (cytosol)
   Genes: CDA89907.1

3. citrate hydro-lyase (cis-aconitate-forming), EC 4.2.1.3, 4.2.1.4
   Citrate <-> H2O + cis-Aconitate  (cytosol)
   Genes: CDA89907.1

4. acetyl-CoA:oxaloacetate C-acetyltransferase (thioester-hydrolysing), EC 2.3.3.1, 2.3.3.16, 2.3.3.3
   H2O + Acetyl-CoA + Oxaloacetate -> CoA + H+ + Citrate  (cytosol)
   Genes: CDA91226.1

5. 2-oxoglutarate:ferredoxin oxidoreductase (decarboxylating), EC 1.2.7.3
   CoA + 2-Oxoglutarate + 2 Oxidizedferredoxin -> CO2 + H+ + Succinyl-CoA + 2 Reducedferredoxin  (cytosol)
   Genes: CDA90364.1 or CDA90375.1 or CDA90359.1 or CDA90369.1

Genes: CDA89924.1, CDA91423.1, CDA89907.1, CDA91226.1, CDA90364.1, CDA90375.1, CDA90359.1, CDA90369.1